Eggerthella lenta DSM 2243 (maitevs/proyecto_redes): COA SYNTHESIS
Organism: Eggerthella lenta DSM 2243
4 reactions and 5 genes.
The model file names no subsystems; reactions are grouped by the subsystem or pathway that their identifiers have in BiGG, VMH, KEGG or MetaCyc, so a group may be only a fragment of its pathway.

1. ATP:Pantothenate 4-Phosphotransferase
   ATP-energy + Pantetheine <-> ADP + H+ + Pantetheine 4-phosphate  (cytosol)
   Genes: 479437.5.1780_9.peg or 479437.5.2941_9.peg

2. Phosphopantetheine Adenylyltransferase (Ec 2.7.7.3)
   ATP-energy + H+ + Pantetheine 4-phosphate -> Dephospho-CoA + Diphosphate  (cytosol)
   Genes: 479437.5.1402_15.peg

3. 2 dehydropantoate 2 reductase
   2-Dehydropantoate + H+ + NADPH <-> NADP+ + (R)-Pantoate  (cytosol)
   Genes: g.1738.peg.2675

4. (R)-4-Phosphopantothenate:L-Cysteine Ligase Ec:6.3.2.5
   D-4-Phosphopantothenate + CTP + L-cysteine -> N-((R)-4-Phosphopantothenoyl)-L-cysteine + CMP + H+ + Diphosphate  (cytosol)
   Genes: 479437.5.1614.peg

Genes: 479437.5.1780_9.peg, 479437.5.2941_9.peg, g.1738.peg.2675, 479437.5.1402_15.peg, 479437.5.1614.peg